One subsystem of AGORA2 Escherichia coli O104 H4 str 11 3677, a genome-scale metabolic model of Escherichia coli O104 H4 str 11 3677, version 2.01: 26 reactions and 38 genes.

- Citrate ⇌ cis-Aconitate + H2O in the cytosol. aconitase (half-reaction A, Citrate hydro-lyase) (EC 4.2.1.3), encoded by EUFG_RS23165 or (EUFG_RS16410 and EUFG_RS16410).
- cis-Aconitate + H2O ⇌ Isocitrate in the cytosol. aconitase (half-reaction B, Isocitrate hydro-lyase) (EC 4.2.1.3), encoded by EUFG_RS23165 or (EUFG_RS16410 and EUFG_RS16410).
- Isocitrate + NAD+ → 2-Oxoglutarate + CO2 + NADH in the cytosol. isocitrate dehydrogenase NAD irreversible, no gene assigned.
- 2-Oxoglutarate + H+ + Thiamine diphosphate → 3-Carboxy-1-hydroxypropyl-ThPP + CO2 in the cytosol. 2-oxoglutarate dehydrogenase (EC 1.2.4.2), encoded by 1048334.3.1058_11.peg or 1048334.3.1059_12.peg or 1048334.3.441_13.peg.
- 3-Carboxy-1-hydroxypropyl-ThPP + lipoamide ⇌ S-Succinyldihydrolipoamide + Thiamine diphosphate in the cytosol. 3-Carboxy-1-hydroxypropyl-ThPP:lipoamide (EC 1.2.4.2), encoded by 1048334.3.1058_11.peg or 1048334.3.1059_12.peg or 1048334.3.441_13.peg.
- Isocitrate + NADP+ → 2-Oxoglutarate + CO2 + NADPH in the cytosol. Isocitrate Dehydrogenase (NADP) (EC 1.1.1.42), encoded by 1048334.3.1709_7.peg.
- Isocitrate → glyoxylate + Succinate in the cytosol. Isocitrate lyase (EC 4.1.3.1), encoded by 1048334.3.5031_41.peg.
- FAD + Succinate → FADH2 + Fumarate in the cytosol. succinate dehydrogenase, no gene assigned.
- Fumarate + Menaquinol 8 → Menaquinone 8 + Succinate in the cytosol. fumarate reductase (EC 1.3.99.1), encoded by 1048334.3.46_26.peg or 1048334.3.47_24.peg.
- L-malate + Menaquinone 8 → Menaquinol 8 + Oxaloacetate in the cytosol. Malate dehydrogenase (menaquinone 8 as acceptor) (EC 1.1.5.4), encoded by 1048334.3.3008_40.peg.
- L-malate + NAD+ ⇌ H+ + NADH + Oxaloacetate in the cytosol. Malate Dehydrogenase (EC 1.1.1.299, 1.1.1.37), encoded by 1048334.3.1190_38.peg or 1048334.3.4158_38.peg.
- ITP(3-) + Oxaloacetate → CO2 + IDP(3-) + Phosphoenolpyruvate in the cytosol. ITP oxaloacetate carboxy lyase adding ITP phosphoenolpyruvate forming, irreversible, encoded by EUFG_RS03585 or WP_000050117.1.
- Citrate + CoA + H+ ⇌ Acetyl-CoA + H2O + Oxaloacetate in the cytosol. Oxaloacetate synthase, reversible (EC 2.3.3.1, 2.3.3.3, 4.1.3.7), encoded by 1048334.3.1052.peg.
- ATP + Oxaloacetate → ADP + CO2 + Phosphoenolpyruvate in the cytosol. phosphoenolpyruvate carboxykinase (EC 4.1.1.49), encoded by EUFG_RS04930.
- Menaquinone 8 + Succinate → Fumarate + Menaquinol 8 in the cytosol. succinate dehydrogenase (irreversible) (menaquinone8), encoded by 1048334.3.1054_29.peg or 1048334.3.1055_33.peg.
- 2-Demethylmenaquinol 8 + Fumarate → 2-Demethylmenaquinone 8 + Succinate in the cytosol. fumarate reductase (EC 1.3.99.1), encoded by 1048334.3.46_26.peg or 1048334.3.47_24.peg.
- Ubiquinone-8 + Succinate → Fumarate + Ubiquinol-8 in the cytosol. succinate dehydrogenase (irreversible) (EC 1.3.5.2), encoded by 1048334.3.1054_29.peg or 1048334.3.1055_33.peg.
- Fumarate + Ubiquinol-8 → Ubiquinone-8 + Succinate in the cytosol. fumarate reductase (EC 1.3.99.1), no gene assigned.
- ATP + CoA + Succinate ⇌ ADP + phosphate + Succinyl-CoA in the cytosol. succinyl-CoA synthetase (ADP-forming) (EC 6.2.1.5), encoded by 1048334.3.1060_21.peg or 1048334.3.1061_20.peg.
- dihydrolipoamide + Succinyl-CoA → S-Succinyldihydrolipoamide + CoA in the cytosol. succinyl-CoA:enzyme N6-(dihydrolipoyl)lysine S-succinyltransferase, irreversible, encoded by 1048334.3.1058_11.peg or 1048334.3.1059_12.peg or 1048334.3.441_13.peg.
- Fumarate + H2O ⇌ L-malate in the cytosol. Fumarase (EC 4.2.1.2), encoded by 1048334.3.2244_36.peg or 1048334.3.2245_34.peg or 1048334.3.32_36.peg or 1048334.3.5148_34.peg.
- FAD + L-malate → FADH2 + Oxaloacetate in the cytosol. (S)-Malate:FAD oxidoreductase, irreversible, encoded by WP_000758086.1 or EUFG_RS11080.
- L-malate + Ubiquinone-8 → Oxaloacetate + Ubiquinol-8 in the cytosol. Malate dehydrogenase (ubiquinone 8 as acceptor) (EC 1.1.5.4), encoded by 1048334.3.3008_40.peg.
- L-malate + NAD+ → CO2 + NADH + Pyruvate in the cytosol. malic enzyme (NAD) (EC 1.1.1.38), encoded by WP_000433475.1 or EUFG_RS15580.
- Citrate → Acetate + Oxaloacetate in the cytosol. Citrate Lyase (EC 4.1.3.6), encoded by EUFG_RS20760 or EUFG_RS20765 or EUFG_RS20755.
- FADH2 + Ubiquinone-8 ⇌ FAD + Ubiquinol-8 in the cytosol. succinate dehyrdogenase (EC 1.3.99.1), encoded by ((EUFG_RS24935 or WP_000775540.1 or EUFG_RS20290) and (EUFG_RS24940 or EUFG_RS20285)) or EUFG_RS20300 or EUFG_RS20295.

Subsystem: Citric acid cycle